Terpenoid backbone biosynthesis in Streptococcus uberis
Subsystem of 1349.244 (emmamglass/PATHGENN), a genome-scale metabolic model of Streptococcus uberis. It holds 13 reactions and 11 genes.
The model file names no subsystems; reactions are grouped by the subsystem or pathway that their identifiers have in BiGG, VMH, KEGG or MetaCyc, so a group may be only a fragment of its pathway.
Identifiers like sub:SUB0109 are KEGG genes, often of other species, which seem to stand in for this genome's matching genes.

reaction | equation | compartment | EC | gene rule | PMID
Cdp-Me Kinase | 4--cytidine5-diphospho-2-C-methyl-D-erythritol + ATP <=> 2-phospho-4--cytidine5-diphospho-2-C-methyl-D-erythritol + ADP + H+ | cytosol | 2.7.1.148 | sub:SUB0109 | -
Atp:(R)-5-Phosphomevalonate Phosphotransferase | 5-phosphomevalonate + ATP + H+ <=> 5-diphosphomevalonate + ADP | cytosol | 2.7.4.2 | sub:SUB0767 | -
Atp:(R)-5-Diphosphomevalonate Carboxy-Lyase (Adding Atp; Isopentenyl-Diphosphate-Forming) | 5-diphosphomevalonate + ATP => Isopentenyldiphosphate + ADP + Phosphate + CO2 | cytosol | 4.1.1.33 | sub:SUB0766 | -
Di-Trans,Poly-Cis-Decaprenyl-Diphosphate:Isopentenyl-Diphosphate | 7 Isopentenyldiphosphate + trans,trans,cis-Geranylgeranyl diphosphate => Bactoprenyl diphosphate + 7 PPi + 7 H+ | cytosol | 2.5.1.31 | sub:SUB0252 | -
Isopentenylpyrophosphate Isomerase | Isopentenyldiphosphate <=> DMAPP | cytosol | 5.3.3.2 | sub:SUB0768 or mtab:MTABA_v1c05180 | -
(2E,6E)-farnesyl diphosphate synthetase | Isopentenyldiphosphate + DMAPP => PPi + H+ + Geranyldiphosphate | cytosol | 2.5.1.1 | sub:SUB1274 | -
(2E,6E)-farnesyl diphosphate synthase | Geranyldiphosphate + Isopentenyldiphosphate => PPi + H+ + Farnesyldiphosphate | cytosol | 2.5.1.10 | sub:SUB1274 | -
Heppp Synthase | Farnesyldiphosphate + 4 Isopentenyldiphosphate => all-trans-Heptaprenyl diphosphate + 4 PPi + 4 H+ | cytosol | 2.5.1.30 | sub:SUB0108 | -
Trans,Trans-Farnesyl-Diphosphate:Isopentenyl-Diphosphate Farnesyltranstransferase | Isopentenyldiphosphate + Farnesyldiphosphate => Geranylgeranyl diphosphate + PPi + H+ | cytosol | 2.5.1.29 | sub:SUB1274 | -
Hydroxymethylglutaryl-Coa Reductase | Mevalonic acid + 2 NAD + CoA <=> HMG-CoA + 2 NADH + 2 H+ | cytosol | 1.1.1.88 | sub:SUB0769 | -
(E)-4-hydroxy-3-methylbut-2-en-1-yl-diphosphate:oxidized ferredoxin | 2-C-methyl-D-erythritol2-4-cyclodiphosphate + 2 Reducedferredoxin + 2 H+ <=> 2 Oxidizedferredoxin + H2O + 1-Hydroxy-2-methyl-2-butenyl 4-diphosphate | cytosol | 1.17.7.1 | azz:DEW08_08080 | -
(E)-4-hydroxy-3-methylbut-2-en-1-yl diphosphate reductase | 1-Hydroxy-2-methyl-2-butenyl 4-diphosphate + NADH + H+ => H2O + NAD + DMAPP | cytosol | 1.17.1.2 | sth:STH1670 | -
(E)-4-hydroxy-3-methylbut-2-en-1-yl diphosphate reductase | NADPH + H+ + 1-Hydroxy-2-methyl-2-butenyl 4-diphosphate => H2O + NADP + Isopentenyldiphosphate | cytosol | 1.17.1.2 | sth:STH1670 | -

Genes: sub:SUB0252, sub:SUB0768, mtab:MTABA_v1c05180, sub:SUB0108, sub:SUB0109, sub:SUB0767, sub:SUB0769, sub:SUB1274, sth:STH1670, sub:SUB0766, azz:DEW08_08080